One subsystem of HOT1A3_Union_gapfill_model_SEED_model (wosnat/HOT1A3-model), a genome-scale metabolic model of an organism or community that the file does not name: 24 reactions and 23 genes.
The model file names no subsystems; reactions are grouped by the subsystem or pathway that their identifiers have in BiGG, VMH, KEGG or MetaCyc, so a group may be only a fragment of its pathway.

reaction | equation | compartment | EC | gene rule | PMID
ATP:2-dehydro-3-deoxy-D-gluconate 6-phosphotransferase | ATP + 2-keto-3-deoxygluconate => ADP + H+ + 2-Keto-3-deoxy-6-phosphogluconate | cytosol_0 | 2.7.1.178, 2.7.1.45 | ACZ81_RS11895 | -
2 dehydro 3 deoxy D gluconate 6 phosphate D glyceraldehyde 3 phosphate lyase | 2-Keto-3-deoxy-6-phosphogluconate => Pyruvate + Glyceraldehyde3-phosphate | cytosol_0 | 4.1.2.-, 4.1.2.14 | ACZ81_RS11735 or ACZ81_RS11890 | -
sedoheptulose 7 phosphate D glyceraldehyde 3 phosphate glyceronetransferase | Glyceraldehyde3-phosphate + Sedoheptulose7-phosphate <=> D-fructose-6-phosphate + D-Erythrose4-phosphate | cytosol_0 | 2.2.1.2 | ACZ81_RS15040 | -
TRANSALDOL-RXN | Glyceraldehyde3-phosphate + Sedoheptulose7-phosphate <=> D-Erythrose4-phosphate + 6-O-phosphonato-beta-D-fructofuranose | cytosol_0 | 2.2.1.2 | ACZ81_RS15040 | -
Sedoheptulose 7 phosphate D glyceraldehyde 3 phosphate glycolaldehyde transferase | Glyceraldehyde3-phosphate + Sedoheptulose7-phosphate <=> ribose-5-phosphate + D-Xylulose5-phosphate | cytosol_0 | 2.2.1.1 | ACZ81_RS03935 | -
D ribose 5 phosphate aldose ketose isomerase | ribose-5-phosphate <=> D-Ribulose5-phosphate | cytosol_0 | 5.3.1.6 | ACZ81_RS14590 | -
D-Ribulose-5-phosphate 3-epimerase | D-Ribulose5-phosphate <=> D-Xylulose5-phosphate | cytosol_0 | 5.1.3.1 | ACZ81_RS01925 or ACZ81_RS17050 | -
D-ribose-5-phosphate aldose-ketose-isomerase | alpha-D-Ribose 5-phosphate <=> D-Ribulose5-phosphate | cytosol_0 | 5.3.1.6 | ACZ81_RS14590 | -
ATP D ribose 5 phosphate diphosphotransferase | ATP + ribose-5-phosphate <=> AMP + H+ + PRPP | cytosol_0 | 2.7.6.1 | ACZ81_RS07305 or ACZ81_RS03560 or ACZ81_RS07300 | -
D-Ribose 1,5-phosphomutase | ribose-5-phosphate => Ribose 1-phosphate | cytosol_0 | 5.4.2.2, 5.4.2.7 | ACZ81_RS03030 or ACZ81_RS07420 or ACZ81_RS17260 or ACZ81_RS09755 | -
ATP:D-Gluconate 6-phosphotransferase | ATP + GLCN => ADP + H+ + 6-Phospho-D-gluconate | cytosol_0 | 2.7.1.12 | ACZ81_RS16640 | -
6 Phospho D gluconate hydro lyase2 dehydro 3 deoxy 6 phospho D gluconate forming | 6-Phospho-D-gluconate => H2O + 2-Keto-3-deoxy-6-phosphogluconate | cytosol_0 | 4.2.1.12 | ACZ81_RS11745 | -
6-Phospho-D-gluconate:NADP+ 2-oxidoreductase (decarboxylating) | NADP + 6-Phospho-D-gluconate => NADPH + CO2 + D-Ribulose5-phosphate | cytosol_0 | 1.1.1.351, 1.1.1.44 | ACZ81_RS11705 | -
6-Phospho-D-gluconate hydro-lyase(2-dehydro-3-deoxy-6-phospho-D-gluconate-forming) | 6-Phospho-D-gluconate => H2O + 2-Dehydro-3-deoxy-D-galactonate 6-phosphate | cytosol_0 | 4.2.1.12 | ACZ81_RS11745 | -
beta-D-Glucose-6-phosphate:NADP+ 1-oxoreductase | NADP + beta-D-Glucose 6-phosphate => NADPH + H+ + 6-phospho-D-glucono-1-5-lactone | cytosol_0 | 1.1.1.49 | ACZ81_RS11755 | -
6-Phospho-D-glucono-1,5-lactone lactonohydrolase | H2O + 6-phospho-D-glucono-1-5-lactone => H+ + 6-Phospho-D-gluconate | cytosol_0 | 3.1.1.31 | ACZ81_RS11750 | -
beta-D-Glucose:NAD+ 1-oxoreductase | NAD + beta-D-Glucose <=> NADH + H+ + Gluconolactone | cytosol_0 | 1.1.1.118, 1.1.1.47 | ACZ81_RS08640 | -
beta-D-Glucose:NADP+ 1-oxoreductase | NADP + beta-D-Glucose <=> NADPH + H+ + Gluconolactone | cytosol_0 | 1.1.1.119, 1.1.1.47 | ACZ81_RS08640 | -
D-glucose:NADP+ 1-oxidoreductase | NADP + D-Glucose <=> NADPH + H+ + Gluconolactone | cytosol_0 | 1.1.1.119, 1.1.1.360 | ACZ81_RS08640 | -
ATP:D-ribose 5-phosphotransferase | ATP + D-Ribose => ADP + H+ + ribose-5-phosphate | cytosol_0 | 2.7.1.15 | ACZ81_RS14565 | -
2-Deoxy-D-ribose 1-phosphate 1,5-phosphomutase | deoxyribose-1-phosphate <=> deoxyribose-5-phosphate | cytosol_0 | 5.4.2.7 | ACZ81_RS03030 | -
Deoxyribokinase | ADP + H+ + deoxyribose-5-phosphate <=> ATP + Thyminose | cytosol_0 | 2.7.1.15 | ACZ81_RS14565 | -
D-Gluconate:(acceptor) 2-oxidoreductase | FAD + H+ + GLCN <=> 2-Dehydro-D-gluconate + FADH2 | cytosol_0 | 1.1.99.3 | ACZ81_RS01585 | -
ATP:D-ribose-5-phosphate diphosphotransferase | ATP + alpha-D-Ribose 5-phosphate => AMP + H+ + PRPP | cytosol_0 | 2.7.6.1 | ACZ81_RS07305 | -

Genes: ACZ81_RS11735, ACZ81_RS11890, ACZ81_RS14590, ACZ81_RS11745, ACZ81_RS11895, ACZ81_RS01925, ACZ81_RS17050, ACZ81_RS11750, ACZ81_RS15040, ACZ81_RS07305, ACZ81_RS03560, ACZ81_RS07300, ACZ81_RS11705, ACZ81_RS03935, ACZ81_RS16640, ACZ81_RS11755, ACZ81_RS08640, ACZ81_RS14565, ACZ81_RS03030, ACZ81_RS01585, ACZ81_RS07420, ACZ81_RS17260, ACZ81_RS09755

Subsystem: Pentose phosphate pathway